One subsystem of blankName (saracardoso/Metabolic_Models), a genome-scale metabolic model of Homo sapiens: 12 reactions and 6 genes.

- H+ + myristoyl-CoA + NADPH + O2 → (9E)-tetradecenoyl-CoA + 2 H2O + NADP+ in the cytosol. MAR02281 (EC 1.14.19.1), encoded by SCD or SCD5. Closed in the default model.
- H+ + myristoyl-CoA + NADPH + O2 → (7Z)-tetradecenoyl-CoA + 2 H2O + NADP+ in the cytosol. MAR02282 (EC 1.14.19.1), encoded by SCD or SCD5.
- H+ + myristoyl-CoA + NADPH + O2 → 5-tetradecenoyl-CoA + 2 H2O + NADP+ in the cytosol. MAR02284 (EC 1.14.19.1), encoded by SCD or SCD5.
- H+ + NADPH + O2 + palmitoyl-CoA → 2 H2O + NADP+ + palmitoleoyl-CoA in the cytosol. MAR02286 (EC 1.14.19.1), encoded by SCD or SCD5. Closed in the default model.
- H+ + NADPH + O2 + palmitoyl-CoA → 7-hexadecenoyl-CoA + 2 H2O + NADP+ in the cytosol. MAR02287 (EC 1.14.19.1), encoded by SCD or SCD5. Closed in the default model.
- H+ + NADPH + O2 + stearoyl-CoA → (13Z)-octadecenoyl-CoA + 2 H2O + NADP+ in the cytosol. MAR02292 (EC 1.14.19.1), encoded by SCD or SCD5. Closed in the default model.
- H+ + NADPH + O2 + stearoyl-CoA → cis-vaccenoyl-CoA + 2 H2O + NADP+ in the cytosol. MAR02293 (EC 1.14.19.1), encoded by SCD or SCD5.
- H+ + NADPH + O2 + stearoyl-CoA → 2 H2O + NADP+ + oleoyl-CoA in the cytosol. MAR02294 (EC 1.14.19.1), encoded by SCD or SCD5 or FADS6.
- H+ + NADPH + O2 + oleoyl-CoA → (6Z,9Z)-octadecadienoyl-CoA + 2 H2O + NADP+ in the cytosol. MAR02359 (EC 1.14.19.-), encoded by FADS2 or FADS1 or FADS3. Closed in the default model.
- H+ + NADPH + O2 + stearoyl-CoA → (9E)-octadecenoyl-CoA + 2 H2O + NADP+ in the cytosol. MAR02295 (EC 1.14.19.1), encoded by SCD or SCD5. Closed in the default model.
- H+ + NADPH + O2 + stearoyl-CoA → (7Z)-octadecenoyl-CoA + 2 H2O + NADP+ in the cytosol. MAR02296 (EC 1.14.19.1), encoded by SCD or SCD5.
- (8Z,11Z)-eicosadienoyl-CoA + H+ + NADPH + O2 → (5Z,8Z,11Z)-eicosatrienoyl-CoA + 2 H2O + NADP+ in the cytosol. MAR02365 (EC 1.14.19.-), encoded by FADS2 or FADS1 or FADS3.

Subsystem: Fatty acid desaturation (even-chain)